molybdenum cofactor biosynthesis in Dorea formicigenerans
Subsystem of 39486.0 (lanl/friendlyNets), a genome-scale metabolic model of Dorea formicigenerans. It holds 4 reactions and 6 genes.
The model file names no subsystems; reactions are grouped by the subsystem or pathway that their identifiers have in BiGG, VMH, KEGG or MetaCyc, so a group may be only a fragment of its pathway.

1. rxn45425_c0, EC 4.1.99.22
   A(H2) + S-Adenosyl-L-methionine + GTP ⇌ 5'-Deoxyadenosine + an oxidized electron carrier + (8S)-3',8-cyclo-7,8-dihydroguanosine 5'-triphosphate + L-Methionine + H+  (cytosol)
   Genes: moaA

2. rxn45996_c0, EC 4.6.1.17
   H2O + (8S)-3',8-cyclo-7,8-dihydroguanosine 5'-triphosphate ⇌ 8-amino-2,12,12-trihydroxy-4,4a,5a,6,9,10,11,11a,12,12a-decahydro-[1,3,2]dioxaphosphinino[4',5':5,6]pyrano[3,2-g]pteridine 2-oxide + PPi  (cytosol)
   Genes: moaC

3. ATP:molybdopterin adenylyltransferase, EC 2.7.7.75
   Molybdopterin + ATP ⇌ PPi + 5'-O-{[({[(5aR,8R,9aR)-2-amino-4-oxo-6-sulfanyl-7-sulfido-3,5,5a,8,9a,10-hexahydro-4H-pyrano[3,2-g]pteridin-8-yl]methoxy}phosphinato)oxy]phosphinato}adenosine  (cytosol)
   Genes: NQ560_RS00435 or NQ560_RS08855

4. adenylyl-molybdopterin:molybdate molybdate transferase (AMP-forming), EC 2.10.1.1
   Molybdate + 5'-O-{[({[(5aR,8R,9aR)-2-amino-4-oxo-6-sulfanyl-7-sulfido-3,5,5a,8,9a,10-hexahydro-4H-pyrano[3,2-g]pteridin-8-yl]methoxy}phosphinato)oxy]phosphinato}adenosine + H+ → Mo-molybdopterin + H2O + AMP  (cytosol)
   Genes: NQ560_RS01950 or NQ560_RS00420

Genes: moaA, moaC, NQ560_RS01950, NQ560_RS00420, NQ560_RS00435, NQ560_RS08855